Nitrogen cycle - Algoriphagus sp. NBT04N3
KEGG pathway algo01310
Organism: Algoriphagus sp. NBT04N3 (Prokaryotes > Bacteria > Bacteroidota > Algoriphagus)
Projected from a reference pathway through KEGG orthologs, so not all of it need apply to this organism.
Class: Pathway map

This map is essentially the same as map00910 Nitrogen metabolism, but an emphasis here is how chemical compounds are transformed as a biogeochemical cycle and how different microorganisms are involved in specific transformation processes represented by KEGG module M numbers. They include: nitrogen fixation of converting atmospheric nitrogen to ammonia by diazotrophs, such as Rhizobium and Klebsiella, nitrification or oxidation of ammonia to nitrite and nitrate by denitrifying bacteria, such as Nitrosospira, denitrification or reduction of nitrate ultimately to molecular nitrogen by denitrifying bacteria, such as Pseudomonas, dissimilatory nitrate reduction from nitrate to ammonia by many bacteria including Enterobacteria, and annamox or anaerobic ammonium oxidation for conversion of nitrite and ammonium ion directly to molecular nitrogen by certain Planctomycetota. In the nitrogen cycle, eukaryotes are involved only in the energy-consuming assimilatory nitrate reduction. More details of organism groups responsible for each transformation step can be viewed from Taxonomy mapping.

Reactions
* Nitrous oxide => Nitrogen. Nitrogen + 2 Ferricytochrome c + H2O <=> Nitrous oxide + 2 Ferrocytochrome c + 2 H+ (R02804, EC 1.7.2.4). Catalysed by nitrous-oxide reductase: nosZ (GYM62_12065).
